One subsystem of AGORA2 Lactobacillus reuteri lpuph, a genome-scale metabolic model of Lactobacillus reuteri lpuph, version 2.01: 23 reactions and 39 genes.
Reactions are grouped by the subsystem they have in other AGORA2 strains.

reaction | equation | compartment | EC | gene rule | PMID
Deoxyribokinase | ATP + 2-deoxy-D-ribose -> 2-deoxy-D-ribose 5-phosphate(2-) + ADP + proton | cytoplasm | 2.7.1.15 | WP_003676232.1 or WP_019253860.1 or ECQ_RS0107815 or ECQ_RS0107415 | -
2-Deoxy-D-ribose-5-phosphate acetaldehyde-lyase | 2-deoxy-D-ribose 5-phosphate(2-) <-> Acetaldehyde + Glyceraldehyde 3-phosphate | cytoplasm | 4.1.2.4 | ECQ_RS0103170 | -
D-xylulose-5-phosphate:thiamin diphosphate glycolaldehydetransferase | proton + Thiamine diphosphate + D-xylulose 5-phosphate(2-) <-> alpha,beta-Dihydroxyethyl-ThDP + Glyceraldehyde 3-phosphate | cytoplasm | - | WP_019252784.1 | -
2-Deoxy-D-Ribose 1-Phosphate 1, 5-Phosphomutase Ec:5.4.2.7 | 2-Deoxy-D-ribose 1-phosphate <-> 2-deoxy-D-ribose 5-phosphate(2-) | cytoplasm | 5.4.2.7 | WP_019252853.1 or ECQ_RS0100710 or WP_019253199.1 or ECQ_RS0103165 | -
beta-D-Glucose-6-phosphateNADP+ 1-oxoreductase | beta-D-glucose 6-phosphate + Nicotinamide adenine dinucleotide phosphate <-> 6-phospho-D-glucono-1,5-lactone + proton + Nicotinamide adenine dinucleotide phosphate - reduced | cytoplasm | 1.1.1.49 | 863368.3.1311_46.peg | -
6-Phosphogluconolactonase | 6-phospho-D-glucono-1,5-lactone + Water -> 6-Phospho-D-gluconate + proton | cytoplasm | 3.1.1.31 | 863368.3.1976_32.peg | -
Phosphogluconate Dehydrogenase | 6-Phospho-D-gluconate + Nicotinamide adenine dinucleotide phosphate -> Carbon dioxide + Nicotinamide adenine dinucleotide phosphate - reduced + D-ribulose 5-phosphate(2-) | cytoplasm | 1.1.1.351, 1.1.1.44 | 863368.3.1312_18.peg | -
Ribulose 5-Phosphate 3-Epimerase | D-ribulose 5-phosphate(2-) <-> D-xylulose 5-phosphate(2-) | cytoplasm | 5.1.3.1 | WP_003663836.1 or ECQ_RS0108495 | -
D-Xylulose 5-phosphate D-glyceraldehyde-3-phosphate-lyase | hydrogenphosphate + D-xylulose 5-phosphate(2-) -> Acetyl phosphate + Glyceraldehyde 3-phosphate + Water | cytoplasm | 4.1.2.22 | ECQ_RS0106885 or WP_019253774.1 | -
Ribose-5-Phosphate Isomerase | alpha-D-Ribose 5-phosphate <-> D-ribulose 5-phosphate(2-) | cytoplasm | 5.3.1.6 | 863368.3.1086_39.peg | -
glucose 6-phosphate dehydrogenase | D-Glucose 6-phosphate + Nicotinamide adenine dinucleotide phosphate -> 6-phospho-D-glucono-1,5-lactone + proton + Nicotinamide adenine dinucleotide phosphate - reduced | cytoplasm | - | 863368.3.1311_46.peg | -
gluconokinase | ATP + D-gluconate -> 6-Phospho-D-gluconate + ADP + proton | cytoplasm | 2.7.1.12 | ECQ_RS0104430 or WP_019253408.1 or ECQ_RS0104450 or WP_019253411.1 or ECQ_RS0104450 or WP_019253411.1 or WP_019253408.1 or ECQ_RS0104430 | -
beta-D-Glucose:NAD+ 1-oxoreductase | beta D-glucose + Nicotinamide adenine dinucleotide <-> Gluconolactone + proton + Nicotinamide adenine dinucleotide - reduced | cytoplasm | 1.1.1.47 | 863368.3.662_16.peg | -
beta-D-Glucose:NADP+ 1-oxoreductase | beta D-glucose + Nicotinamide adenine dinucleotide phosphate <-> Gluconolactone + proton + Nicotinamide adenine dinucleotide phosphate - reduced | cytoplasm | 1.1.1.47 | 863368.3.662_16.peg | -
ATP:Sedoheptulose 1-Phosphotransferase | Sedoheptulose + ATP <-> Sedoheptulose 1-phosphate + ADP + proton | cytoplasm | 2.7.1.3 | ECQ_RS0103795 | -
ATPSedoheptulose 7-phosphate 1-phosphotransferase | ATP + Sedoheptulose 7-phosphate -> ADP + proton + Sedoheptulose 1,7-bisphosphate | cytoplasm | 2.7.1.11 | ECQ_RS0107430 or ECQ_RS0105185 or ECQ_RS0102810 | -
Sedoheptulose 1,7-bisphosphate D-glyceraldehyde-3-phosphate-lyase | Sedoheptulose 1,7-bisphosphate <-> Dihydroxyacetone phosphate + D-Erythrose 4-phosphate | cytoplasm | 4.1.2.13 | ECQ_RS0110445 | -
Phosphopentomutase | alpha-D-Ribose 1-phosphate <-> alpha-D-Ribose 5-phosphate | cytoplasm | 5.4.2.-, 5.4.2.2, 5.4.2.7 | ECQ_RS0103165 or WP_019253199.1 or ECQ_RS0100710 or WP_019252853.1 or WP_003670263.1 or ECQ_RS0108265 or ECQ_RS0106595 | -
Phosphoribosylpyrophosphate Synthetase | ATP + alpha-D-Ribose 5-phosphate <-> AMP + proton + 5-Phospho-alpha-D-ribose 1-diphosphate | cytoplasm | 2.7.6.1 | WP_003667197.1 or ECQ_RS0110790 or ECQ_RS0110220 or WP_019254307.1 | -
Ribokinase | ATP + D-ribose -> ADP + proton + alpha-D-Ribose 5-phosphate | cytoplasm | 2.7.1.15 | ECQ_RS0107815 or WP_019253860.1 or WP_003676232.1 or ECQ_RS0107415 | -
D-Ribulokinase | ATP + D-ribulose -> ADP + proton + D-ribulose 5-phosphate(2-) | cytoplasm | 2.7.1.47 | ECQ_RS0110070 or ECQ_RS0103290 or WP_019253219.1 | -
L-ribulokinase (L-ribulose) | ATP + L-Ribulose -> ADP + proton + L-Ribulose 5-phosphate | cytoplasm | 2.7.1.16 | ECQ_RS0110070 | -
Xylulokinase | ATP + D-xylulose -> ADP + proton + D-xylulose 5-phosphate(2-) | cytoplasm | 2.7.1.17 | ECQ_RS0107910 | -

Genes: WP_003676232.1, WP_019253860.1, ECQ_RS0107815, ECQ_RS0107415, ECQ_RS0103170, ECQ_RS0110445, 863368.3.1311_46.peg, 863368.3.1312_18.peg, ECQ_RS0104430, WP_019253408.1, ECQ_RS0104450, WP_019253411.1, 863368.3.662_16.peg, ECQ_RS0103795, ECQ_RS0107430, ECQ_RS0105185, ECQ_RS0102810, 863368.3.1976_32.peg, ECQ_RS0103165, WP_019253199.1, ECQ_RS0100710, WP_019252853.1, WP_003670263.1, ECQ_RS0108265, ECQ_RS0106595, WP_003667197.1, ECQ_RS0110790, ECQ_RS0110220, WP_019254307.1, ECQ_RS0110070, ECQ_RS0103290, WP_019253219.1, WP_003663836.1, ECQ_RS0108495, 863368.3.1086_39.peg, WP_019252784.1, ECQ_RS0106885, WP_019253774.1, ECQ_RS0107910

Subsystem: Pentose phosphate pathway